# Fatty acid metabolism - Dactylosporangium vinaceum NRRL B-16293
KEGG pathway dmat01212
Organism: Dactylosporangium vinaceum NRRL B-16293 (Prokaryotes > Bacteria > Actinomycetota > Dactylosporangium)
Projected from a reference pathway through KEGG orthologs, so not all of it need apply to this organism.
Class: Pathway map

[beta-Oxidation (module M00087, complete in this genome)]
Step 1: Palmitoyl-CoA => trans-Hexadec-2-enoyl-CoA. Palmitoyl-CoA + FAD <=> trans-Hexadec-2-enoyl-CoA + FADH2 (R01279, EC 1.3.8.7, 1.3.8.8). Catalysed by acyl-CoA dehydrogenase: Dmats_02675, Dmats_09125, Dmats_12300, Dmats_12360; long-chain-acyl-CoA dehydrogenase: Dmats_08355.
Step 2: trans-Hexadec-2-enoyl-CoA <=> (S)-3-Hydroxyhexadecanoyl-CoA. (S)-3-Hydroxyhexadecanoyl-CoA <=> trans-Hexadec-2-enoyl-CoA + H2O (R04738, EC 4.2.1.17). Catalysed by enoyl-CoA hydratase: Dmats_07235; 3-hydroxyacyl-CoA dehydrogenase / enoyl-CoA hydratase / 3-hydroxybutyryl-CoA epimerase: Dmats_22960.
Step 3: (S)-3-Hydroxyhexadecanoyl-CoA <=> 3-Oxopalmitoyl-CoA. (S)-3-Hydroxyhexadecanoyl-CoA + NAD+ <=> 3-Oxopalmitoyl-CoA + NADH + H+ (R04737, EC 1.1.1.35). Catalysed by 3-hydroxyacyl-CoA dehydrogenase / enoyl-CoA hydratase / 3-hydroxybutyryl-CoA epimerase: Dmats_22960.
Step 4: 3-Oxopalmitoyl-CoA <=> Tetradecanoyl-CoA + Acetyl-CoA. Tetradecanoyl-CoA + Acetyl-CoA <=> CoA + 3-Oxopalmitoyl-CoA (R03991, EC 2.3.1.16). Catalysed by acetyl-CoA acyltransferase: Dmats_17085, Dmats_08875, Dmats_12270, Dmats_12380.
Step 5: Tetradecanoyl-CoA => trans-Tetradec-2-enoyl-CoA. Tetradecanoyl-CoA + FAD <=> trans-Tetradec-2-enoyl-CoA + FADH2 (R03990, EC 1.3.8.7, 1.3.8.8). Catalysed by acyl-CoA dehydrogenase: Dmats_02675, Dmats_09125, Dmats_12300, Dmats_12360; long-chain-acyl-CoA dehydrogenase: Dmats_08355.
Step 6: trans-Tetradec-2-enoyl-CoA <=> (S)-3-Hydroxytetradecanoyl-CoA. (S)-3-Hydroxytetradecanoyl-CoA <=> trans-Tetradec-2-enoyl-CoA + H2O (R04740, EC 4.2.1.17). Catalysed by enoyl-CoA hydratase: Dmats_07235; 3-hydroxyacyl-CoA dehydrogenase / enoyl-CoA hydratase / 3-hydroxybutyryl-CoA epimerase: Dmats_22960.
Step 7: (S)-3-Hydroxytetradecanoyl-CoA <=> 3-Oxotetradecanoyl-CoA. (S)-3-Hydroxytetradecanoyl-CoA + NAD+ <=> 3-Oxotetradecanoyl-CoA + NADH (R04739, EC 1.1.1.35). Catalysed by 3-hydroxyacyl-CoA dehydrogenase / enoyl-CoA hydratase / 3-hydroxybutyryl-CoA epimerase: Dmats_22960.
Step 8: 3-Oxotetradecanoyl-CoA <=> Lauroyl-CoA + Acetyl-CoA. Lauroyl-CoA + Acetyl-CoA <=> CoA + 3-Oxotetradecanoyl-CoA (R03858, EC 2.3.1.16). Catalysed by acetyl-CoA acyltransferase: Dmats_17085, Dmats_08875, Dmats_12270, Dmats_12380.
Step 9: Lauroyl-CoA => 2-trans-Dodecenoyl-CoA. Lauroyl-CoA + FAD <=> 2-trans-Dodecenoyl-CoA + FADH2 (R03857, EC 1.3.8.7, 1.3.8.8). Catalysed by acyl-CoA dehydrogenase: Dmats_02675, Dmats_09125, Dmats_12300, Dmats_12360; long-chain-acyl-CoA dehydrogenase: Dmats_08355.
Step 10: 2-trans-Dodecenoyl-CoA <=> (S)-3-Hydroxydodecanoyl-CoA. (S)-3-Hydroxydodecanoyl-CoA <=> 2-trans-Dodecenoyl-CoA + H2O (R04170, EC 4.2.1.17). Catalysed by enoyl-CoA hydratase: Dmats_07235; 3-hydroxyacyl-CoA dehydrogenase / enoyl-CoA hydratase / 3-hydroxybutyryl-CoA epimerase: Dmats_22960.
Step 11: (S)-3-Hydroxydodecanoyl-CoA <=> 3-Oxododecanoyl-CoA. (S)-3-Hydroxydodecanoyl-CoA + NAD+ <=> 3-Oxododecanoyl-CoA + NADH + H+ (R04741, EC 1.1.1.35). Catalysed by 3-hydroxyacyl-CoA dehydrogenase / enoyl-CoA hydratase / 3-hydroxybutyryl-CoA epimerase: Dmats_22960.
Step 12: 3-Oxododecanoyl-CoA <=> Decanoyl-CoA + Acetyl-CoA. Decanoyl-CoA + Acetyl-CoA <=> CoA + 3-Oxododecanoyl-CoA (R04742, EC 2.3.1.16). Catalysed by acetyl-CoA acyltransferase: Dmats_17085, Dmats_08875, Dmats_12270, Dmats_12380.
Step 13: Decanoyl-CoA => trans-Dec-2-enoyl-CoA. Decanoyl-CoA + FAD <=> trans-Dec-2-enoyl-CoA + FADH2 (R04754, EC 1.3.8.7, 1.3.8.8). Catalysed by acyl-CoA dehydrogenase: Dmats_02675, Dmats_09125, Dmats_12300, Dmats_12360; long-chain-acyl-CoA dehydrogenase: Dmats_08355.
Step 14: trans-Dec-2-enoyl-CoA <=> (S)-Hydroxydecanoyl-CoA. (S)-Hydroxydecanoyl-CoA <=> trans-Dec-2-enoyl-CoA + H2O (R04744, EC 4.2.1.17). Catalysed by enoyl-CoA hydratase: Dmats_07235; 3-hydroxyacyl-CoA dehydrogenase / enoyl-CoA hydratase / 3-hydroxybutyryl-CoA epimerase: Dmats_22960.
Step 15: (S)-Hydroxydecanoyl-CoA <=> 3-Oxodecanoyl-CoA. Reaction R04743. No gene is listed for this step.
Step 16: 3-Oxodecanoyl-CoA <=> Octanoyl-CoA + Acetyl-CoA. Octanoyl-CoA + Acetyl-CoA <=> CoA + 3-Oxodecanoyl-CoA (R03778, EC 2.3.1.16). Catalysed by acetyl-CoA acyltransferase: Dmats_17085, Dmats_08875, Dmats_12270, Dmats_12380.
Step 17: Octanoyl-CoA => trans-Oct-2-enoyl-CoA. Octanoyl-CoA + FAD <=> trans-Oct-2-enoyl-CoA + FADH2 (R03777, EC 1.3.8.7, 1.3.8.8). Catalysed by acyl-CoA dehydrogenase: Dmats_02675, Dmats_09125, Dmats_12300, Dmats_12360; long-chain-acyl-CoA dehydrogenase: Dmats_08355.
Step 18: trans-Oct-2-enoyl-CoA <=> (S)-3-Hydroxyoctanoyl-CoA. (S)-3-Hydroxyoctanoyl-CoA <=> trans-Oct-2-enoyl-CoA + H2O (R04746, EC 4.2.1.17). Catalysed by enoyl-CoA hydratase: Dmats_07235; 3-hydroxyacyl-CoA dehydrogenase / enoyl-CoA hydratase / 3-hydroxybutyryl-CoA epimerase: Dmats_22960.
Step 19: (S)-3-Hydroxyoctanoyl-CoA <=> 3-Oxooctanoyl-CoA. (S)-3-Hydroxyoctanoyl-CoA + NAD+ <=> 3-Oxooctanoyl-CoA + NADH + H+ (R04745, EC 1.1.1.35). Catalysed by 3-hydroxyacyl-CoA dehydrogenase / enoyl-CoA hydratase / 3-hydroxybutyryl-CoA epimerase: Dmats_22960.
Step 20: 3-Oxooctanoyl-CoA <=> Hexanoyl-CoA + Acetyl-CoA. Hexanoyl-CoA + Acetyl-CoA <=> CoA + 3-Oxooctanoyl-CoA (R04747, EC 2.3.1.16). Catalysed by acetyl-CoA acyltransferase: Dmats_17085, Dmats_08875, Dmats_12270, Dmats_12380.
Step 21: Hexanoyl-CoA => trans-Hex-2-enoyl-CoA. Hexanoyl-CoA + FAD <=> trans-Hex-2-enoyl-CoA + FADH2 (R04751, EC 1.3.8.7, 1.3.8.8). Catalysed by acyl-CoA dehydrogenase: Dmats_02675, Dmats_09125, Dmats_12300, Dmats_12360; long-chain-acyl-CoA dehydrogenase: Dmats_08355.
Step 22: trans-Hex-2-enoyl-CoA <=> (S)-Hydroxyhexanoyl-CoA. (S)-Hydroxyhexanoyl-CoA <=> trans-Hex-2-enoyl-CoA + H2O (R04749, EC 4.2.1.17). Catalysed by enoyl-CoA hydratase: Dmats_07235; 3-hydroxyacyl-CoA dehydrogenase / enoyl-CoA hydratase / 3-hydroxybutyryl-CoA epimerase: Dmats_22960.
Step 23: (S)-Hydroxyhexanoyl-CoA <=> 3-Oxohexanoyl-CoA. (S)-Hydroxyhexanoyl-CoA + NAD+ <=> 3-Oxohexanoyl-CoA + NADH + H+ (R04748, EC 1.1.1.35). Catalysed by 3-hydroxyacyl-CoA dehydrogenase / enoyl-CoA hydratase / 3-hydroxybutyryl-CoA epimerase: Dmats_22960.
Step 24: 3-Oxohexanoyl-CoA <=> Butanoyl-CoA + Acetyl-CoA. Acetyl-CoA + Butanoyl-CoA <=> CoA + 3-Oxohexanoyl-CoA (R01177, EC 2.3.1.16, 2.3.1.9). Catalysed by acetyl-CoA C-acetyltransferase: Dmats_07135, Dmats_14060, Dmats_14065, Dmats_17085, Dmats_17100, Dmats_22965, Dmats_43680, Dmats_46720; acetyl-CoA acyltransferase: Dmats_17085, Dmats_08875, Dmats_12270, Dmats_12380.
Step 25: Butanoyl-CoA <=> Crotonoyl-CoA. Butanoyl-CoA + FAD <=> FADH2 + Crotonoyl-CoA (R01175, EC 1.3.8.7). Catalysed by acyl-CoA dehydrogenase: Dmats_02675, Dmats_09125, Dmats_12300, Dmats_12360.
Step 26: Crotonoyl-CoA <=> (S)-3-Hydroxybutanoyl-CoA. (S)-3-Hydroxybutanoyl-CoA <=> Crotonoyl-CoA + H2O (R03026, EC 4.2.1.17). Catalysed by enoyl-CoA hydratase: Dmats_07235; 3-hydroxyacyl-CoA dehydrogenase / enoyl-CoA hydratase / 3-hydroxybutyryl-CoA epimerase: Dmats_22960.
Step 27: (S)-3-Hydroxybutanoyl-CoA <=> Acetoacetyl-CoA. (S)-3-Hydroxybutanoyl-CoA + NAD+ <=> Acetoacetyl-CoA + NADH + H+ (R01975, EC 1.1.1.35). Catalysed by 3-hydroxyacyl-CoA dehydrogenase / enoyl-CoA hydratase / 3-hydroxybutyryl-CoA epimerase: Dmats_22960.
Step 28: Acetoacetyl-CoA <=> Acetyl-CoA. 2 Acetyl-CoA <=> CoA + Acetoacetyl-CoA (R00238, EC 2.3.1.16, 2.3.1.9). Catalysed by acetyl-CoA C-acetyltransferase: Dmats_07135, Dmats_14060, Dmats_14065, Dmats_17085, Dmats_17100, Dmats_22965, Dmats_43680, Dmats_46720; acetyl-CoA acyltransferase: Dmats_17085, Dmats_08875, Dmats_12270, Dmats_12380.

[Fatty acid biosynthesis, initiation (module M00082, partly present)]
Step 1: Acetyl-CoA => Malonyl-CoA. ATP + Acetyl-CoA + HCO3- <=> ADP + Orthophosphate + Malonyl-CoA (R00742, EC 6.4.1.2). Catalysed by acetyl-CoA carboxylase biotin carboxyl carrier protein: Dmats_05925; acetyl-CoA/propionyl-CoA/long-chain acyl-CoA carboxylase, biotin carboxylase, biotin carboxyl carrier protein: Dmats_04470.
Step 2: Malonyl-CoA => Malonyl-[acyl-carrier protein]. Malonyl-CoA + Acyl-carrier protein <=> CoA + Malonyl-[acyl-carrier protein] (R01626, EC 2.3.1.39). Catalysed by [acyl-carrier-protein] S-malonyltransferase: Dmats_26300, Dmats_26305, Dmats_39820.
Step 3: From the substrate of step 1: Acetyl-CoA => Acetyl-[acyl-carrier protein]. Reaction R01624. No gene is listed for this step.
Step 4: Acetyl-[acyl-carrier protein] + Malonyl-[acyl-carrier protein] => Acetoacetyl-[acp]. Acetyl-[acyl-carrier protein] + Malonyl-[acyl-carrier protein] <=> Acetoacetyl-[acp] + CO2 + Acyl-carrier protein (R04355, EC 2.3.1.179). Catalysed by 3-oxoacyl-[acyl-carrier-protein] synthase II: Dmats_13350, Dmats_13360, Dmats_33585, Dmats_39835, Dmats_40395.
* Alternative to steps 3-4: Acetyl-CoA + Malonyl-[acyl-carrier protein] => Acetoacetyl-[acp]. Acetyl-CoA + Malonyl-[acyl-carrier protein] <=> Acetoacetyl-[acp] + CoA + CO2 (R10707, EC 2.3.1.180). Catalysed by 3-oxoacyl-[acyl-carrier-protein] synthase III: Dmats_05190, Dmats_13310, Dmats_17745, Dmats_26590, Dmats_33270, Dmats_33555, Dmats_39825.

[Further reactions]
* Acetoacetyl-[acp] => (3R)-3-Hydroxybutanoyl-[acyl-carrier protein]. (3R)-3-Hydroxybutanoyl-[acyl-carrier protein] + NADP+ <=> Acetoacetyl-[acp] + NADPH + H+ (R04533, EC 1.1.1.100). Catalysed by 3-oxoacyl-[acyl-carrier protein] reductase: Dmats_03700, fabG (Dmats_05830), Dmats_09880, Dmats_17140, Dmats_19295, Dmats_22140, fabG (Dmats_33565), Dmats_40940, Dmats_46725, Dmats_46780, fabG (Dmats_47340).
* (3R)-3-Hydroxybutanoyl-[acyl-carrier protein] => But-2-enoyl-[acyl-carrier protein]. (3R)-3-Hydroxybutanoyl-[acyl-carrier protein] <=> But-2-enoyl-[acyl-carrier protein] + H2O (R04428, EC 4.2.1.59). Catalysed by 3-hydroxyacyl-[acyl-carrier-protein] dehydratase: Dmats_33480, Dmats_33485.
* Butyryl-[acp] + Malonyl-[acyl-carrier protein] => 3-Oxohexanoyl-[acp]. Butyryl-[acp] + Malonyl-[acyl-carrier protein] <=> 3-Oxohexanoyl-[acp] + CO2 + Acyl-carrier protein (R04952, EC 2.3.1.179). Catalysed by 3-oxoacyl-[acyl-carrier-protein] synthase II: Dmats_13350, Dmats_13360, Dmats_33585, Dmats_39835, Dmats_40395.
* 3-Oxohexanoyl-[acp] => (3R)-3-Hydroxyhexanoyl-[acyl-carrier protein]. (3R)-3-Hydroxyhexanoyl-[acyl-carrier protein] + NADP+ <=> 3-Oxohexanoyl-[acp] + NADPH + H+ (R04953, EC 1.1.1.100). Catalysed by 3-oxoacyl-[acyl-carrier protein] reductase: Dmats_03700, fabG, Dmats_09880, Dmats_17140, Dmats_19295, Dmats_22140, Dmats_40940, Dmats_46725, Dmats_46780.
* (3R)-3-Hydroxyhexanoyl-[acyl-carrier protein] => trans-Hex-2-enoyl-[acp]. (3R)-3-Hydroxyhexanoyl-[acyl-carrier protein] <=> trans-Hex-2-enoyl-[acp] + H2O (R04954, EC 4.2.1.59). Catalysed by 3-hydroxyacyl-[acyl-carrier-protein] dehydratase: Dmats_33480, Dmats_33485.
* Hexanoyl-[acp] + Malonyl-[acyl-carrier protein] => 3-Oxooctanoyl-[acp]. Hexanoyl-[acp] + Malonyl-[acyl-carrier protein] <=> 3-Oxooctanoyl-[acp] + CO2 + Acyl-carrier protein (R04957, EC 2.3.1.179). Catalysed by 3-oxoacyl-[acyl-carrier-protein] synthase II: Dmats_13350, Dmats_13360, Dmats_33585, Dmats_39835, Dmats_40395.
* 3-Oxooctanoyl-[acp] => (3R)-3-Hydroxyoctanoyl-[acyl-carrier protein]. (3R)-3-Hydroxyoctanoyl-[acyl-carrier protein] + NADP+ <=> 3-Oxooctanoyl-[acp] + NADPH + H+ (R04536, EC 1.1.1.100). Catalysed by 3-oxoacyl-[acyl-carrier protein] reductase: Dmats_03700, fabG, Dmats_09880, Dmats_17140, Dmats_19295, Dmats_22140, Dmats_40940, Dmats_46725, Dmats_46780.
* (3R)-3-Hydroxyoctanoyl-[acyl-carrier protein] => trans-Oct-2-enoyl-[acp]. (3R)-3-Hydroxyoctanoyl-[acyl-carrier protein] <=> trans-Oct-2-enoyl-[acp] + H2O (R04537, EC 4.2.1.59). Catalysed by 3-hydroxyacyl-[acyl-carrier-protein] dehydratase: Dmats_33480, Dmats_33485.
* Octanoyl-[acp] + Malonyl-[acyl-carrier protein] => 3-Oxodecanoyl-[acp]. Octanoyl-[acp] + Malonyl-[acyl-carrier protein] <=> 3-Oxodecanoyl-[acp] + CO2 + Acyl-carrier protein (R04960, EC 2.3.1.179). Catalysed by 3-oxoacyl-[acyl-carrier-protein] synthase II: Dmats_13350, Dmats_13360, Dmats_33585, Dmats_39835, Dmats_40395.
* 3-Oxodecanoyl-[acp] => (3R)-3-Hydroxydecanoyl-[acyl-carrier protein]. (3R)-3-Hydroxydecanoyl-[acyl-carrier protein] + NADP+ <=> 3-Oxodecanoyl-[acp] + NADPH (R04534, EC 1.1.1.100). Catalysed by 3-oxoacyl-[acyl-carrier protein] reductase: Dmats_03700, fabG, Dmats_09880, Dmats_17140, Dmats_19295, Dmats_22140, Dmats_40940, Dmats_46725, Dmats_46780.
* (3R)-3-Hydroxydecanoyl-[acyl-carrier protein] => trans-Dec-2-enoyl-[acp]. (3R)-3-Hydroxydecanoyl-[acyl-carrier protein] <=> trans-Dec-2-enoyl-[acp] + H2O (R04535, EC 4.2.1.59). Catalysed by 3-hydroxyacyl-[acyl-carrier-protein] dehydratase: Dmats_33480, Dmats_33485.
* Decanoyl-[acp] + Malonyl-[acyl-carrier protein] => 3-Oxododecanoyl-[acp]. Decanoyl-[acp] + Malonyl-[acyl-carrier protein] <=> 3-Oxododecanoyl-[acp] + CO2 + Acyl-carrier protein (R04963, EC 2.3.1.179). Catalysed by 3-oxoacyl-[acyl-carrier-protein] synthase II: Dmats_13350, Dmats_13360, Dmats_33585, Dmats_39835, Dmats_40395.
* 3-Oxododecanoyl-[acp] => (3R)-3-Hydroxydodecanoyl-[acyl-carrier protein]. (3R)-3-Hydroxydodecanoyl-[acyl-carrier protein] + NADP+ <=> 3-Oxododecanoyl-[acp] + NADPH + H+ (R04964, EC 1.1.1.100). Catalysed by 3-oxoacyl-[acyl-carrier protein] reductase: Dmats_03700, fabG, Dmats_09880, Dmats_17140, Dmats_19295, Dmats_22140, Dmats_40940, Dmats_46725, Dmats_46780.
* (3R)-3-Hydroxydodecanoyl-[acyl-carrier protein] => trans-Dodec-2-enoyl-[acp]. (3R)-3-Hydroxydodecanoyl-[acyl-carrier protein] <=> trans-Dodec-2-enoyl-[acp] + H2O (R04965, EC 4.2.1.59). Catalysed by 3-hydroxyacyl-[acyl-carrier-protein] dehydratase: Dmats_33480, Dmats_33485.
* Dodecanoyl-[acyl-carrier protein] + Malonyl-[acyl-carrier protein] => 3-Oxotetradecanoyl-[acp]. Dodecanoyl-[acyl-carrier protein] + Malonyl-[acyl-carrier protein] <=> 3-Oxotetradecanoyl-[acp] + CO2 + Acyl-carrier protein (R04726, EC 2.3.1.179). Catalysed by 3-oxoacyl-[acyl-carrier-protein] synthase II: Dmats_13350, Dmats_13360, Dmats_33585, Dmats_39835, Dmats_40395.
* 3-Oxotetradecanoyl-[acp] => (3R)-3-Hydroxytetradecanoyl-[acyl-carrier protein]. (3R)-3-Hydroxytetradecanoyl-[acyl-carrier protein] + NADP+ <=> 3-Oxotetradecanoyl-[acp] + NADPH + H+ (R04566, EC 1.1.1.100). Catalysed by 3-oxoacyl-[acyl-carrier protein] reductase: Dmats_03700, fabG, Dmats_09880, Dmats_17140, Dmats_19295, Dmats_22140, Dmats_40940, Dmats_46725, Dmats_46780.
* (3R)-3-Hydroxytetradecanoyl-[acyl-carrier protein] => trans-Tetradec-2-enoyl-[acp]. (3R)-3-Hydroxytetradecanoyl-[acyl-carrier protein] <=> trans-Tetradec-2-enoyl-[acp] + H2O (R04568, EC 4.2.1.59). Catalysed by 3-hydroxyacyl-[acyl-carrier-protein] dehydratase: Dmats_33480, Dmats_33485.
* Tetradecanoyl-[acp] + Malonyl-[acyl-carrier protein] => 3-Oxohexadecanoyl-[acp]. Tetradecanoyl-[acp] + Malonyl-[acyl-carrier protein] <=> 3-Oxohexadecanoyl-[acp] + CO2 + Acyl-carrier protein (R04968, EC 2.3.1.179). Catalysed by 3-oxoacyl-[acyl-carrier-protein] synthase II: Dmats_13350, Dmats_13360, Dmats_33585, Dmats_39835, Dmats_40395.
* 3-Oxohexadecanoyl-[acp] => (3R)-3-Hydroxypalmitoyl-[acyl-carrier protein]. (3R)-3-Hydroxypalmitoyl-[acyl-carrier protein] + NADP+ <=> 3-Oxohexadecanoyl-[acp] + NADPH + H+ (R04543, EC 1.1.1.100). Catalysed by 3-oxoacyl-[acyl-carrier protein] reductase: Dmats_03700, fabG, Dmats_09880, Dmats_17140, Dmats_19295, Dmats_22140, Dmats_40940, Dmats_46725, Dmats_46780.
* (3R)-3-Hydroxypalmitoyl-[acyl-carrier protein] => trans-Hexadec-2-enoyl-[acp]. (3R)-3-Hydroxypalmitoyl-[acyl-carrier protein] <=> trans-Hexadec-2-enoyl-[acp] + H2O (R04544, EC 4.2.1.59). Catalysed by 3-hydroxyacyl-[acyl-carrier-protein] dehydratase: Dmats_33480, Dmats_33485.
* Hexadecanoic acid => Palmitoyl-CoA. ATP + Hexadecanoic acid + CoA <=> AMP + Palmitoyl-CoA + Diphosphate (R01280, EC 6.2.1.3). Catalysed by long-chain-fatty-acid---CoA ligase: Dmats_03425, Dmats_06185, Dmats_12290, Dmats_17295, Dmats_38560, Dmats_39220.
* Hexadecanoyl-[acp] => 3-Oxostearoyl-[acp]. Hexadecanoyl-[acp] + Malonyl-[acyl-carrier protein] <=> 3-Oxostearoyl-[acp] + Acyl-carrier protein + CO2 (R07762, EC 2.3.1.179). Catalysed by 3-oxoacyl-[acyl-carrier-protein] synthase II: Dmats_13350, Dmats_13360, Dmats_33585, Dmats_39835, Dmats_40395.
* 3-Oxostearoyl-[acp] => (3R)-3-Hydroxyoctadecanoyl-[acyl-carrier protein]. 3-Oxostearoyl-[acp] + NADPH + H+ <=> (3R)-3-Hydroxyoctadecanoyl-[acyl-carrier protein] + NADP+ (R07763, EC 1.1.1.100). Catalysed by 3-oxoacyl-[acyl-carrier protein] reductase: Dmats_03700, fabG, Dmats_09880, Dmats_17140, Dmats_19295, Dmats_22140, Dmats_40940, Dmats_46725, Dmats_46780.
* (3R)-3-Hydroxyoctadecanoyl-[acyl-carrier protein] => (2E)-Octadecenoyl-[acp]. (3R)-3-Hydroxyoctadecanoyl-[acyl-carrier protein] <=> (2E)-Octadecenoyl-[acp] + H2O (R07764, EC 2.3.1.-, 4.2.1.-). Catalysed by 3-hydroxyacyl-[acyl-carrier-protein] dehydratase: Dmats_33480, Dmats_33485.
* Links Octadecanoyl-[acyl-carrier protein] and Oleoyl-[acyl-carrier protein]. Octadecanoyl-[acyl-carrier protein] + 2 Reduced ferredoxin + Oxygen + 2 H+ <=> Oleoyl-[acyl-carrier protein] + 2 Oxidized ferredoxin + 2 H2O (R03370, EC 1.14.19.2). Catalysed by acyl-[acyl-carrier protein] desaturase: Dmats_22775.
* Links Stearoyl-CoA and Oleoyl-CoA. Stearoyl-CoA + 2 Ferrocytochrome b5 + Oxygen + 2 H+ <=> Oleoyl-CoA + 2 Ferricytochrome b5 + 2 H2O (R02222, EC 1.14.19.1). Catalysed by stearoyl-CoA desaturase (Delta-9 desaturase): Dmats_04150, Dmats_14270.

[Modules complete in this genome]
* beta-Oxidation, acyl-CoA synthesis (M00086)
* beta-Oxidation (M00087)
